One subsystem of Rectum.out.p_ctg.gfa.seq.fa.len.linear.fa.bin.721 (ParkinsonLab/ChickenGIT_modeling), a genome-scale metabolic model of an organism or community that the file does not name: 13 reactions and 3 genes.

1. Adenosine aminohydrolase, EC 3.5.4.4
   H2O + H+ + Adenosine => NH3 + Inosine  (cytosol)

2. inosine:phosphate alpha-D-ribosyltransferase, EC 2.4.2.1
   Phosphate + Inosine <=> Ribose 1-phosphate + HYXN  (cytosol)
   Genes: sequence_2_1140465_1139665 or sequence_2_1165439_1164750

3. Deoxyinosine:orthophosphate ribosyltransferase, EC 2.4.2.2, 2.4.2.4
   Phosphate + Deoxyinosine <=> HYXN + deoxyribose-1-phosphate  (cytosol)
   Genes: sequence_2_1140465_1139665 or sequence_2_1165439_1164750 or sequence_2_1283776_1282580

4. Deoxyguanosine:orthophosphate ribosyltransferase, EC 2.4.2.2, 2.4.2.4
   Phosphate + Deoxyguanosine <=> Guanine + deoxyribose-1-phosphate  (cytosol)
   Genes: sequence_2_1140465_1139665 or sequence_2_1165439_1164750 or sequence_2_1283776_1282580

5. guanosine:phosphate alpha-D-ribosyltransferase, EC 2.4.2.1
   Phosphate + Guanosine <=> Ribose 1-phosphate + Guanine  (cytosol)
   Genes: sequence_2_1140465_1139665 or sequence_2_1165439_1164750

6. Adenosine:phosphate alpha-D-ribosyltransferase, EC 2.4.2.1
   Phosphate + Adenosine <=> Adenine + Ribose 1-phosphate  (cytosol)
   Genes: sequence_2_1140465_1139665 or sequence_2_1165439_1164750

7. Deoxyadenosine:orthophosphate ribosyltransferase, EC 2.4.2.1
   Phosphate + Deoxyadenosine <=> Adenine + deoxyribose-1-phosphate  (cytosol)
   Genes: sequence_2_1140465_1139665 or sequence_2_1165439_1164750

8. deoxyuridine:orthophosphate 2-deoxy-D-ribosyltransferase, EC 2.4.2.2, 2.4.2.4
   Phosphate + Deoxyuridine <=> Uracil + deoxyribose-1-phosphate  (cytosol)
   Genes: sequence_2_1140465_1139665 or sequence_2_1165439_1164750 or sequence_2_1283776_1282580

9. purine-nucleoside:phosphate ribosyltransferase, EC 2.4.2.1
   Phosphate + Nebularine <=> Ribose 1-phosphate + Purine  (cytosol)
   Genes: sequence_2_1140465_1139665 or sequence_2_1165439_1164750

10. N-Ribosylnicotinamide:orthophosphate ribosyltransferase, EC 2.4.2.1
   Phosphate + N-Ribosylnicotinamide => H+ + Ribose 1-phosphate + Nicotinamide  (cytosol)
   Genes: sequence_2_1140465_1139665 or sequence_2_1165439_1164750

11. Nicotinate D-ribonucleoside:orthophosphate ribosyltransferase, EC 2.4.2.1
   Phosphate + Nicotinate D-ribonucleoside => H+ + Ribose 1-phosphate + Niacin  (cytosol)
   Genes: sequence_2_1140465_1139665 or sequence_2_1165439_1164750

12. Xanthosine:orthophosphate ribosyltransferase, EC 2.4.2.1
   Phosphate + Xanthosine => Ribose 1-phosphate + XAN  (cytosol)
   Genes: sequence_2_1140465_1139665 or sequence_2_1165439_1164750

13. Deoxyadenosine aminohydrolase, EC 3.5.4.4
   H2O + H+ + Deoxyadenosine => NH3 + Deoxyinosine  (cytosol)

Subsystem: purine deoxyribonucleosides degradation I